blankName (saracardoso/Metabolic_Models): Vitamin B6 metabolism
Organism: Homo sapiens
11 reactions and 8 genes.

- H2O + pyridoxal-phosphate -> Pi + pyridoxal in the cytosol. MAR04064 (EC 3.1.3.74), encoded by SH3BP1 or ENSG00000100101 or PHOSPHO2 or KLHL23 or PDXP. PMID 1322411, 14522954. Closed in the default model.
- ATP + pyridoxal -> ADP + H+ + pyridoxal-phosphate in the cytosol. MAR04065 (EC 2.7.1.35), encoded by PDXK. PMID 6088736.
- H2O2 + pyridoxal <-> O2 + pyridoxine in the cytosol. MAR04071 (EC 1.1.3.12, 1.4.3.5), encoded by PNPO. PMID 6088736, 9601034.
- ATP + pyridoxine -> ADP + H+ + pyridoxine-phosphate in the cytosol. MAR04066 (EC 2.7.1.35), encoded by PDXK. PMID 6088736.
- O2 + pyridoxine-phosphate -> H2O2 + pyridoxal-phosphate in the cytosol. MAR04067 (EC 1.4.3.5), encoded by PNPO. PMID 6088736, 9601034.
- H2O + pyridoxine-phosphate -> Pi + pyridoxine in the cytosol. MAR08725 (EC 3.1.3.74), encoded by PHOSPHO2 or PDXP.
- H2O + O2 + pyridoxal -> 4-pyridoxate + H2O2 in the cytosol. MAR08102 (EC 1.2.3.1), encoded by AOX1.
- ATP + pyridoxamine -> ADP + H+ + pyridoxamine-phosphate in the cytosol. MAR04068 (EC 2.7.1.35), encoded by PDXK. PMID 6088736.
- H2O + O2 + pyridoxamine-phosphate -> H+ + H2O2 + NH3 + pyridoxal-phosphate in the cytosol. MAR04069 (EC 1.4.3.5), encoded by PNPO. PMID 6088736, 9601034.
- H2O + pyridoxamine-phosphate -> Pi + pyridoxamine in the cytosol. MAR08724 (EC 3.1.3.74), encoded by PHOSPHO2 or PDXP.
- H2O + O2 + pyridoxamine -> H+ + H2O2 + NH3 + pyridoxal in the cytosol. MAR04070 (EC 1.4.3.5), encoded by PNPO. PMID 6088736, 9601034.